One subsystem of Strepto (27410/group-assignment-2021-Group-69420-lycopene-production-in-S.cerevisiae), a genome-scale metabolic model of an organism or community that the file does not name: 4 reactions and 2 genes.
The model file names no subsystems; reactions are grouped by the subsystem or pathway that their identifiers have in BiGG, VMH, KEGG or MetaCyc, so a group may be only a fragment of its pathway.

1. 4 hydroxyphenylacetate 3 monooxygenase nadh, EC 1.14.14.9
   H+ + Nicotinamide adenine dinucleotide - reduced + O2 + 4-Hydroxyphenylacetate => H2O + Nicotinamide adenine dinucleotide + 3-4-Dihydroxyphenylacetate  (cytosol)
   Genes: WP_173668705.1

2. 3 4 dihydroxyphenylacetate 2 3 dioxygenase, EC 1.13.11.15
   O2 + 3-4-Dihydroxyphenylacetate => H+ + 2-Hydroxy-5-carboxymethylmuconate-Semialdehyde  (cytosol)

3. 4 carboxy 2 hydroxymuconate 6 semialdehyde dehydrogenase, EC 1.2.1.60
   H2O + Nicotinamide adenine dinucleotide + 2-Hydroxy-5-carboxymethylmuconate-Semialdehyde => 2 H+ + Nicotinamide adenine dinucleotide - reduced + 5-Carboxymethyl-2-hydroxymuconate  (cytosol)

4. 5 carboxy 2 oxohept 3 enedioate decarboxylation
   H+ + 5-Carboxy-2-oxohept-3-enedioate => CO2 + 2-Hydroxyhepta-2-4-dienedioate  (cytosol)
   Genes: WP_011027038.1

Subsystem: 4 hydroxyphenylacetate catabolism